Lysine biosynthesis in Firmicutes bacterium CAG:24053_14
Subsystem of 1897032.0 (lanl/friendlyNets), a genome-scale metabolic model of Firmicutes bacterium CAG:24053_14. It holds 12 reactions and 10 genes.
The model file names no subsystems; reactions are grouped by the subsystem or pathway that their identifiers have in BiGG, VMH, KEGG or MetaCyc, so a group may be only a fragment of its pathway.

reaction | equation | compartment | EC | gene rule | PMID
rxn40037_c0: L-aspartate-4-semialdehyde hydro-lyase [adding pyruvate and cyclizing; (2S,4S)-4-hydroxy-2,3,4,5-tetrahydrodipicolinate-forming] | Pyruvate + L-Aspartate4-semialdehyde ⇌ (2S,4S)-4-Hydroxy-2,3,4,5-tetrahydrodipicolinate + H2O + H+ | cytosol | 4.3.3.7 | OLA41522.1 or OLA43321.1 | -
rxn39452_c0: 2,3,4,5-tetrahydrodipicolinate:NADP+ 4-oxidoreductase | H2O + NADP + tetrahydrodipicolinate ⇌ NADPH + H+ + (2S,4S)-4-Hydroxy-2,3,4,5-tetrahydrodipicolinate | cytosol | - | OLA41521.1 | -
rxn39451_c0: 2,3,4,5-tetrahydrodipicolinate:NAD+ 4-oxidoreductase | H2O + NAD + tetrahydrodipicolinate ⇌ NADH + H+ + (2S,4S)-4-Hydroxy-2,3,4,5-tetrahydrodipicolinate | cytosol | 1.17.1.8 | OLA41521.1 | -
rxn03012_c0: rxn03012 | L-2-Amino-6-oxopimelate → H2O + H+ + tetrahydrodipicolinate | cytosol | 3.5.99.- | - | -
rxn03030_c0: Acetyl-CoA:L-2,3,4,5-tetrahydrodipicolinate N2-acetyltransferase | tetrahydrodipicolinate + H2O + Acetyl-CoA → L-2-Acetamido-6-oxopimelate + CoA | cytosol | 2.3.1.89 | OLA41524.1 | -
rxn03086_c0: Acetyl-L,L-diaminopimelate aminotransferase | L-Glutamate + L-2-Acetamido-6-oxopimelate → 2-Oxoglutarate + N-acetyl-LL-2,6-diaminopimelate | cytosol | 2.6.1.- | - | -
rxn01972_c0: N6-Acetyl-LL-2,6-diaminoheptanedioate amidohydrolase | N-acetyl-LL-2,6-diaminopimelate + H2O ⇌ Acetate + LL-2,6-Diaminopimelate | cytosol | 3.5.1.47 | OLA41617.1 or OLA41565.1 | -
rxn01974_c0: LL-2,6-Diaminoheptanedioate 2-epimerase | LL-2,6-Diaminopimelate ⇌ meso-2,6-Diaminopimelate | cytosol | 5.1.1.7 | OLA40286.1 | -
rxn02011_c0: UDP-N-acetylmuramoyl-L-alanyl-D-glutamate:(L)-meso-2,6-diaminoheptanedioate gamma-ligase (ADP-forming) | UDP-N-acetylmuramoyl-L-alanyl-D-glutamate + ATP + meso-2,6-Diaminopimelate → UDP-N-acetylmuramoyl-L-alanyl-D-gamma-glutamyl-meso-2-6-diaminopimelate + ADP + Phosphate + H+ | cytosol | 6.3.2.13 | OLA43339.1 | -
rxn03164_c0: UDP-N-acetylmuramoyl-L-alanyl-D-glutamyl-meso-2,6-diaminoheptanedioate:D-alanyl-D-alanine ligase(ADP-forming) | ATP + Ala-Ala + UDP-N-acetylmuramoyl-L-alanyl-D-gamma-glutamyl-meso-2-6-diaminopimelate → ADP + Phosphate + H+ + UDP-N-acetylmuramoyl-L-alanyl-D-glutamyl-6-carboxy-L-lysyl-D-alanyl- D-alanine | cytosol | 6.3.2.10, 6.3.2.15 | OLA40456.1 or OLA41307.1 | -
rxn00313_c0: meso-2,6-diaminoheptanedioate carboxy-lyase (L-lysine-forming) | H+ + meso-2,6-Diaminopimelate → CO2 + L-Lysine | cytosol | 4.1.1.20 | - | -
rxn02929_c0: 2,3,4,5-Tetrahydrodipicolinate:NADP+ oxidoreductase | NADP + tetrahydrodipicolinate ⇌ NADPH + H+ + Dihydrodipicolinate | cytosol | 1.3.1.26 | OLA41521.1 | -